One subsystem of KBase model GCF_000355765.4, a genome-scale metabolic model of Nitrosospira lacus: 12 reactions and 9 genes.
The model file names no subsystems; reactions are grouped by the subsystem or pathway that their identifiers have in BiGG, VMH, KEGG or MetaCyc, so a group may be only a fragment of its pathway.

- NADPH + H+ + 1-Hydroxy-2-methyl-2-butenyl 4-diphosphate → H2O + NADP + DMAPP in the cytosol. dimethyallyl diphosphate:NADP+ oxidoreductase (EC 1.17.1.2), encoded by EBAPG3_RS02325.
- Isopentenyldiphosphate + DMAPP → PPi + H+ + Geranyldiphosphate in the cytosol. Dimethylallyl-diphosphate:isopentenyl-diphosphate (EC 2.5.1.1), encoded by EBAPG3_RS11885 and EBAPG3_RS01540.
- Isopentenyldiphosphate + Geranyldiphosphate → PPi + H+ + Farnesyldiphosphate in the cytosol. Geranyl-diphosphate:isopentenyl-diphosphate geranyltrans-transferase (EC 2.5.1.10), encoded by EBAPG3_RS11885 and EBAPG3_RS01540.
- Isopentenyldiphosphate + Farnesyldiphosphate → PPi + H+ + Geranylgeranyl diphosphate in the cytosol. trans,trans-Farnesyl-diphosphate:isopentenyl-diphosphate farnesyltranstransferase (EC 2.5.1.29), encoded by EBAPG3_RS11885.
- 8 Isopentenyldiphosphate + Farnesyldiphosphate ⇌ 8 PPi + 8 H+ + Bactoprenyl diphosphate in the cytosol. Undecaprenyl diphosphate synthase (EC 2.5.1.31), encoded by EBAPG3_RS05450 and EBAPG3_RS12955.
- NADP + 2-C-methyl-D-erythritol4-phosphate ⇌ NADPH + H+ + 1-deoxy-D-xylulose5-phosphate in the cytosol. 1-Deoxy-D-xylulose-5-phosphate isomeroreductase (EC 1.1.1.267), encoded by EBAPG3_RS05460.
- NADH + H+ + 1-Hydroxy-2-methyl-2-butenyl 4-diphosphate → H2O + NAD + DMAPP in the cytosol. 1-hydroxy-2-methyl-2-(E)-butenyl 4-diphosphate reductase (dmpp) (EC 1.17.1.2), encoded by EBAPG3_RS02325.
- NADH + H+ + 1-Hydroxy-2-methyl-2-butenyl 4-diphosphate → H2O + NAD + Isopentenyldiphosphate in the cytosol. isopentenyl-diphosphate:NAD+ oxidoreductase (EC 1.17.1.2), encoded by EBAPG3_RS02325.
- CTP + 2-C-methyl-D-erythritol4-phosphate ⇌ PPi + 4--cytidine5-diphospho-2-C-methyl-D-erythritol in the cytosol. CTP: 2-C-Methyl-D-erythritol 4-phosphate cytidylyltransferase (EC 2.7.7.60), encoded by EBAPG3_RS13630.
- ATP + 4--cytidine5-diphospho-2-C-methyl-D-erythritol ⇌ ADP + H+ + 2-phospho-4--cytidine5-diphospho-2-C-methyl-D-erythritol in the cytosol. ATP:4-(Cytidine 5'-diphospho)-2-C-methyl-D-erythritol 2-phosphotransferase (EC 2.7.1.148), encoded by EBAPG3_RS05100.
- 2-phospho-4--cytidine5-diphospho-2-C-methyl-D-erythritol ⇌ CMP + 2-C-methyl-D-erythritol2-4-cyclodiphosphate in the cytosol. 2-Phospho-4-(cytidine 5'-diphospho)-2-C-methyl-D-erythritol CMP-lyase (cyclizing) (EC 4.6.1.12), encoded by EBAPG3_RS13625.
- NADPH + H+ + 1-Hydroxy-2-methyl-2-butenyl 4-diphosphate → H2O + NADP + Isopentenyldiphosphate in the cytosol. isopentenyl-diphosphate:NAD(P)+ oxidoreductase (EC 1.17.1.2), encoded by EBAPG3_RS02325.

Genes: EBAPG3_RS02325, EBAPG3_RS11885, EBAPG3_RS05460, EBAPG3_RS13625, EBAPG3_RS05100, EBAPG3_RS13630, EBAPG3_RS01540, EBAPG3_RS05450, EBAPG3_RS12955

Subsystem: Terpenoid backbone biosynthesis